Glycerophospholipid metabolism in Ruminococcus bicirculans 80 3
Subsystem of EMBL GEMs Ruminococcus bicirculans 80 3, a genome-scale metabolic model of Ruminococcus bicirculans 80 3. It holds 117 reactions and 14 genes.
The model file names no subsystems; reactions are grouped by the subsystem or pathway that their identifiers have in BiGG, VMH, KEGG or MetaCyc, so a group may be only a fragment of its pathway.

- 2-Acyl-sn-glycero-3-phosphoglycerol (n-C16:1) + ATP + Hexadecenoate (n-C16:1) => AMP + Phosphatidylglycerol (dihexadec-9-enoyl, n-C16:1) + Diphosphate in the cytosol. 2-acyl-glycerophospho-glycerol acyltransferase (n-C16:1), encoded by WP_041337371.1.
- 2-Acyl-sn-glycero-3-phosphoglycerol (n-C18:1) + ATP + Octadecenoate (n-C18:1) => AMP + Phosphatidylglycerol (dioctadec-11-enoyl, n-C18:1) + Diphosphate in the cytosol. 2-acyl-glycerophospho-glycerol acyltransferase (n-C18:1), encoded by WP_041337371.1.
- Dodecanoyl-ACP (n-C12:0ACP) + H+ + Phosphate => Acyl carrier protein + Dodecanoly-phosphate (n-C12:0) in the cytosol. Acyl-(acyl carrier protein):phosphate acyltransferase (C12:0), encoded by WP_022286873.1.
- Dodecanoly-phosphate (n-C12:0) + Glycerol 3-phosphate => 1-dodecanoyl-sn-glycerol 3-phosphate + H+ + Phosphate in the cytosol. Acyl-phosphate:glycerol-3-phosphate acyltransferase (C12:0), encoded by WP_041337657.1.
- 1-dodecanoyl-sn-glycerol 3-phosphate + Dodecanoyl-ACP (n-C12:0ACP) => Acyl carrier protein + 1,2-didodecanoyl-sn-glycerol 3-phosphate in the cytosol. 1-tetradecanoyl-sn-glycerol 3-phosphate O-acyltransferase (n-C12:0) (EC 2.3.1.51), no gene assigned.
- CTP + H+ + 1,2-didodecanoyl-sn-glycerol 3-phosphate => CDP-1,2-didodecanoylglycerol + Diphosphate in the cytosol. CDP-diacylglycerol synthetase (n-C12:0) (EC 2.7.7.41), encoded by WP_038670212.1.
- CDP-1,2-didodecanoylglycerol + Glycerol 3-phosphate => CMP + H+ + Phosphatidylglycerophosphate (didodecanoyl, n-C12:0) in the cytosol. Phosphatidylglycerol synthase (n-C12:0) (EC 2.7.8.5), encoded by WP_041337225.1.
- CDP-1,2-didodecanoylglycerol + L-Serine => CMP + H+ + Phosphatidylserine (didodecanoyl, n-C12:0) in the cytosol. Phosphatidylserine syntase (n-C12:0) (EC 2.7.8.8), encoded by WP_038673006.1.
- H+ + Phosphatidylserine (didodecanoyl, n-C12:0) => CO2 + Phosphatidylethanolamine (didodecanoyl, n-C12:0) in the cytosol. Phosphatidylserine decarboxylase (n-C12:0) (EC 4.1.1.65), encoded by WP_022288452.1.
- H2O + 1,2-didodecanoyl-sn-glycerol 3-phosphate => 1,2-Diacyl-sn-glycerol (didodecanoyl, n-C12:0) + Phosphate in the cytosol. Phosphatidate phosphatase (n-C12:0), no gene assigned.
- 1,2-Diacyl-sn-glycerol (didodecanoyl, n-C12:0) + ATP => ADP + H+ + 1,2-didodecanoyl-sn-glycerol 3-phosphate in the cytosol. Diacylglycerol kinase (n-C12:0), encoded by WP_081855963.1.
- H+ + Myristoyl-ACP (n-C14:0ACP) + Phosphate => Acyl carrier protein + Tetradecanoyl-phosphate (n-C14:0) in the cytosol. Acyl-(acyl carrier protein):phosphate acyltransferase (C14:0), encoded by WP_022286873.1.
- Glycerol 3-phosphate + Tetradecanoyl-phosphate (n-C14:0) => 1-tetradecanoyl-sn-glycerol 3-phosphate + H+ + Phosphate in the cytosol. Acyl-phosphate:glycerol-3-phosphate acyltransferase (C14:0), encoded by WP_041337657.1.
- 1-tetradecanoyl-sn-glycerol 3-phosphate + Myristoyl-ACP (n-C14:0ACP) => Acyl carrier protein + 1,2-ditetradecanoyl-sn-glycerol 3-phosphate in the cytosol. 1-tetradecanoyl-sn-glycerol 3-phosphate O-acyltransferase (n-C14:0) (EC 2.3.1.51), no gene assigned.
- CTP + H+ + 1,2-ditetradecanoyl-sn-glycerol 3-phosphate => CDP-1,2-ditetradecanoylglycerol + Diphosphate in the cytosol. CDP-diacylglycerol synthetase (n-C14:0) (EC 2.7.7.41), encoded by WP_038670212.1.
- CDP-1,2-ditetradecanoylglycerol + Glycerol 3-phosphate => CMP + H+ + Phosphatidylglycerophosphate (ditetradecanoyl, n-C14:0) in the cytosol. Phosphatidylglycerol synthase (n-C14:0), encoded by WP_041337225.1.
- CDP-1,2-ditetradecanoylglycerol + L-Serine => CMP + H+ + Phosphatidylserine (ditetradecanoyl, n-C14:0) in the cytosol. Phosphatidylserine syntase (n-C14:0), encoded by WP_038673006.1.
- H+ + Phosphatidylserine (ditetradecanoyl, n-C14:0) => CO2 + Phosphatidylethanolamine (ditetradecanoyl, n-C14:0) in the cytosol. Phosphatidylserine decarboxylase (n-C14:0), encoded by WP_022288452.1.
- H+ + Phosphate + Cis-tetradec-7-enoyl-[acyl-carrier protein] (n-C14:1) => Acyl carrier protein + Tetradecanoyl-phosphate (n-C14:1) in the cytosol. Acyl-(acyl carrier protein):phosphate acyltransferase (C14:1), encoded by WP_022286873.1.
- Glycerol 3-phosphate + Tetradecanoyl-phosphate (n-C14:1) => 1-tetradec-7-enoyl-sn-glycerol 3-phosphate + H+ + Phosphate in the cytosol. Acyl-phosphate:glycerol-3-phosphate acyltransferase (C14:1), encoded by WP_041337657.1.
- 1-tetradec-7-enoyl-sn-glycerol 3-phosphate + Cis-tetradec-7-enoyl-[acyl-carrier protein] (n-C14:1) => Acyl carrier protein + 1,2-ditetradec-7-enoyl-sn-glycerol 3-phosphate in the cytosol. 1-tetradec-7-enoyl-sn-glycerol 3-phosphate O-acyltransferase (n-C14:1) (EC 2.3.1.51), no gene assigned.
- CTP + H+ + 1,2-ditetradec-7-enoyl-sn-glycerol 3-phosphate => CDP-1,2-ditetradec-7-enoylglycerol + Diphosphate in the cytosol. CDP-diacylglycerol synthetase (n-C14:1) (EC 2.7.7.41), no gene assigned.
- CDP-1,2-ditetradec-7-enoylglycerol + Glycerol 3-phosphate => CMP + H+ + Phosphatidylglycerophosphate (ditetradec-7-enoyl, n-C14:1) in the cytosol. Phosphatidylglycerol synthase (n-C14:1), no gene assigned.
- H+ + Palmitoyl-ACP (n-C16:0ACP) + Phosphate => Acyl carrier protein + Hexadecanoyl-phosphate (n-C16:0) in the cytosol. Acyl-(acyl carrier protein):phosphate acyltransferase (C16:0), encoded by WP_022286873.1.
- Glycerol 3-phosphate + Hexadecanoyl-phosphate (n-C16:0) => 1-hexadecanoyl-sn-glycerol 3-phosphate + H+ + Phosphate in the cytosol. Acyl-phosphate:glycerol-3-phosphate acyltransferase (C16:0), encoded by WP_041337657.1.
- 1-hexadecanoyl-sn-glycerol 3-phosphate + Palmitoyl-ACP (n-C16:0ACP) => Acyl carrier protein + 1,2-dihexadecanoyl-sn-glycerol 3-phosphate in the cytosol. 1-hexadecanoyl-sn-glycerol 3-phosphate O-acyltransferase (n-C16:0) (EC 2.3.1.51), encoded by WP_038673142.1.
- CTP + H+ + 1,2-dihexadecanoyl-sn-glycerol 3-phosphate => CDP-1,2-dihexadecanoylglycerol + Diphosphate in the cytosol. CDP-diacylglycerol synthetase (n-C16:0) (EC 2.7.7.41), encoded by WP_038670212.1.
- CDP-1,2-dihexadecanoylglycerol + Glycerol 3-phosphate => CMP + H+ + Phosphatidylglycerophosphate (dihexadecanoyl, n-C16:0) in the cytosol. Phosphatidylglycerol synthase (n-C16:0) (EC 2.7.8.5), encoded by WP_041337225.1.
- CDP-1,2-dihexadecanoylglycerol + L-Serine => CMP + H+ + Phosphatidylserine (dihexadecanoyl, n-C16:0) in the cytosol. Phosphatidylserine syntase (n-C16:0) (EC 2.7.8.8), encoded by WP_038673006.1.
- H+ + Phosphatidylserine (dihexadecanoyl, n-C16:0) => CO2 + Phosphatidylethanolamine (dihexadecanoyl, n-C16:0) in the cytosol. Phosphatidylserine decarboxylase (n-C16:0) (EC 4.1.1.65), encoded by WP_022288452.1.
- H+ + Cis-hexadec-9-enoyl-[acyl-carrier protein] (n-C16:1) + Phosphate => Acyl carrier protein + Hexadecanoyl-phosphate (n-C16:1) in the cytosol. Acyl-(acyl carrier protein):phosphate acyltransferase (C16:1), encoded by WP_022286873.1.
- Glycerol 3-phosphate + Hexadecanoyl-phosphate (n-C16:1) => 1-hexadec-9-enoyl-sn-glycerol 3-phosphate + H+ + Phosphate in the cytosol. Acyl-phosphate:glycerol-3-phosphate acyltransferase (C16:1), encoded by WP_041337657.1.
- 1-hexadec-9-enoyl-sn-glycerol 3-phosphate + Cis-hexadec-9-enoyl-[acyl-carrier protein] (n-C16:1) => Acyl carrier protein + 1,2-dihexadec-9-enoyl-sn-glycerol 3-phosphate in the cytosol. 1-hexadec-7-enoyl-sn-glycerol 3-phosphate O-acyltransferase (n-C16:1) (EC 2.3.1.51), encoded by WP_038673142.1.
- CTP + H+ + 1,2-dihexadec-9-enoyl-sn-glycerol 3-phosphate => CDP-1,2-dihexadec-9-enoylglycerol + Diphosphate in the cytosol. CDP-diacylglycerol synthetase (n-C16:1) (EC 2.7.7.41), encoded by WP_038670212.1.
- CDP-1,2-dihexadec-9-enoylglycerol + Glycerol 3-phosphate => CMP + H+ + Phosphatidylglycerophosphate (dihexadec-9-enoyl, n-C16:1) in the cytosol. Phosphatidylglycerol synthase (n-C16:1) (EC 2.7.8.5), encoded by WP_041337225.1.
- CDP-1,2-dihexadec-9-enoylglycerol + L-Serine => CMP + H+ + Phosphatidylserine (dihexadec-9-enoyl, n-C16:1) in the cytosol. Phosphatidylserine syntase (n-C16:1) (EC 2.7.8.8), encoded by WP_038673006.1.
- H+ + Phosphatidylserine (dihexadec-9-enoyl, n-C16:1) => CO2 + Phosphatidylethanolamine (dihexadec-9enoyl, n-C16:1) in the cytosol. Phosphatidylserine decarboxylase (n-C16:1) (EC 4.1.1.65), encoded by WP_022288452.1.
- H+ + Octadecanoyl-ACP (n-C18:0ACP) + Phosphate => Acyl carrier protein + Octadecanoyl-phosphate (n-C18:0) in the cytosol. Acyl-(acyl carrier protein):phosphate acyltransferase (C18:0), encoded by WP_022286873.1.
- Glycerol 3-phosphate + Octadecanoyl-phosphate (n-C18:0) => 1-octadecanoyl-sn-glycerol 3-phosphate + H+ + Phosphate in the cytosol. Acyl-phosphate:glycerol-3-phosphate acyltransferase (C18:0), encoded by WP_041337657.1.
- 1-octadecanoyl-sn-glycerol 3-phosphate + Octadecanoyl-ACP (n-C18:0ACP) => Acyl carrier protein + 1,2-dioctadecanoyl-sn-glycerol 3-phosphate in the cytosol. 1-octadecanoyl-sn-glycerol 3-phosphate O-acyltransferase (n-C18:0) (EC 2.3.1.51), encoded by WP_038673142.1.
- CTP + H+ + 1,2-dioctadecanoyl-sn-glycerol 3-phosphate => CDP-1,2-dioctadecanoylglycerol + Diphosphate in the cytosol. CDP-diacylglycerol synthetase (n-C18:0) (EC 2.7.7.41), encoded by WP_038670212.1.
- CDP-1,2-dioctadecanoylglycerol + Glycerol 3-phosphate => CMP + H+ + Phosphatidylglycerophosphate (dioctadecanoyl, n-C18:0) in the cytosol. Phosphatidylglycerol synthase (n-C18:0) (EC 2.7.8.5), encoded by WP_041337225.1.
- CDP-1,2-dioctadecanoylglycerol + L-Serine => CMP + H+ + Phosphatidylserine (dioctadecanoyl, n-C18:0) in the cytosol. Phosphatidylserine syntase (n-C18:0) (EC 2.7.8.8), encoded by WP_038673006.1.
- H+ + Phosphatidylserine (dioctadecanoyl, n-C18:0) => CO2 + Phosphatidylethanolamine (dioctadecanoyl, n-C18:0) in the cytosol. Phosphatidylserine decarboxylase (n-C18:0) (EC 4.1.1.65), encoded by WP_022288452.1.
- H+ + Cis-octadec-11-enoyl-[acyl-carrier protein] (n-C18:1) + Phosphate => Acyl carrier protein + Octadecanoyl-phosphate (n-C18:1) in the cytosol. Acyl-(acyl carrier protein):phosphate acyltransferase (C18:1), encoded by WP_022286873.1.
- Glycerol 3-phosphate + Octadecanoyl-phosphate (n-C18:1) => 1-octadec-11-enoyl-sn-glycerol 3-phosphate + H+ + Phosphate in the cytosol. Acyl-phosphate:glycerol-3-phosphate acyltransferase (C18:1), encoded by WP_041337657.1.
- 1-octadec-11-enoyl-sn-glycerol 3-phosphate + Cis-octadec-11-enoyl-[acyl-carrier protein] (n-C18:1) => Acyl carrier protein + 1,2-dioctadec-11-enoyl-sn-glycerol 3-phosphate in the cytosol. 1-octadec-7-enoyl-sn-glycerol 3-phosphate O-acyltransferase (n-C18:1) (EC 2.3.1.51), encoded by WP_038673142.1.
- CTP + H+ + 1,2-dioctadec-11-enoyl-sn-glycerol 3-phosphate => CDP-1,2-dioctadec-11-enoylglycerol + Diphosphate in the cytosol. CDP-diacylglycerol synthetase (n-C18:1) (EC 2.7.7.41), encoded by WP_038670212.1.
- CDP-1,2-dioctadec-11-enoylglycerol + Glycerol 3-phosphate => CMP + H+ + Phosphatidylglycerophosphate (dioctadec-11-enoyl, n-C18:1) in the cytosol. Phosphatidylglycerol synthase (n-C18:1) (EC 2.7.8.5), encoded by WP_041337225.1.
- CDP-1,2-dioctadec-11-enoylglycerol + L-Serine => CMP + H+ + Phosphatidylserine (dioctadec-11-enoyl, n-C18:1) in the cytosol. Phosphatidylserine syntase (n-C18:1) (EC 2.7.8.8), encoded by WP_038673006.1.
- H+ + Phosphatidylserine (dioctadec-11-enoyl, n-C18:1) => CO2 + Phosphatidylethanolamine (dioctadec-11-enoyl, n-C18:1) in the cytosol. Phosphatidylserine decarboxylase (n-C18:1) (EC 4.1.1.65), encoded by WP_022288452.1.
- Acetol + H+ + Nicotinamide adenine dinucleotide - reduced => (R)-Propane-1,2-diol + Nicotinamide adenine dinucleotide in the cytosol. Aldose reductase (acetol), encoded by WP_041337766.1.
- 1,2-Diacyl-sn-glycerol (ditetradecanoyl, n-C14:0) + ATP => ADP + H+ + 1,2-ditetradecanoyl-sn-glycerol 3-phosphate in the cytosol. Diacylglycerol kinase (n-C14:0), encoded by WP_081855963.1.
- 1,2-Diacyl-sn-glycerol (dioctadecanoyl, n-C18:0) + ATP => ADP + H+ + 1,2-dioctadecanoyl-sn-glycerol 3-phosphate in the cytosol. Diacylglycerol kinase (n-C18:0), encoded by WP_081855963.1.
- 2-Acyl-sn-glycero-3-phosphoethanolamine (n-C16:0) + H2O => Sn-Glycero-3-phosphoethanolamine + H+ + Hexadecanoate (n-C16:0) in the cytosol. Lysophospholipase L2 (2-acylglycerophosphoethanolamine, n-C16:0) (EC 3.1.1.5), encoded by WP_038671128.1.
- Sn-Glycero-3-phosphoethanolamine + H2O => Ethanolamine + Glycerol 3-phosphate + H+ in the cytosol. Glycerophosphodiester phosphodiesterase (Glycerophosphoethanolamine) (EC 3.1.4.46), encoded by WP_081855975.1.
- Dodecanoyl-ACP (n-C12:0ACP) + Glycerol 3-phosphate => 1-dodecanoyl-sn-glycerol 3-phosphate + Acyl carrier protein in the cytosol. Glycerol-3-phosphate acyltransferase (C12:0) (EC 2.3.1.15), encoded by WP_022286873.1.
- Glycerol 3-phosphate + Myristoyl-ACP (n-C14:0ACP) => 1-tetradecanoyl-sn-glycerol 3-phosphate + Acyl carrier protein in the cytosol. Glycerol-3-phosphate acyltransferase (C14:0) (EC 2.3.1.15), encoded by WP_022286873.1.
- Glycerol 3-phosphate + Palmitoyl-ACP (n-C16:0ACP) => 1-hexadecanoyl-sn-glycerol 3-phosphate + Acyl carrier protein in the cytosol. Glycerol-3-phosphate acyltransferase (C16:0) (EC 2.3.1.15), encoded by WP_022286873.1.
- Glycerol 3-phosphate + Cis-hexadec-9-enoyl-[acyl-carrier protein] (n-C16:1) => 1-hexadec-9-enoyl-sn-glycerol 3-phosphate + Acyl carrier protein in the cytosol. Glycerol-3-phosphate acyltransferase (C16:1) (EC 2.3.1.15), encoded by WP_022286873.1.
- Glycerol 3-phosphate + Octadecanoyl-ACP (n-C18:0ACP) => 1-octadecanoyl-sn-glycerol 3-phosphate + Acyl carrier protein in the cytosol. Glycerol-3-phosphate acyltransferase (C18:0) (EC 2.3.1.15), encoded by WP_022286873.1.
- Glycerol 3-phosphate + Cis-octadec-11-enoyl-[acyl-carrier protein] (n-C18:1) => 1-octadec-11-enoyl-sn-glycerol 3-phosphate + Acyl carrier protein in the cytosol. Glycerol-3-phosphate acyltransferase (C18:1) (EC 2.3.1.15), encoded by WP_022286873.1.
- Glycerol 3-phosphate + Nicotinamide adenine dinucleotide <=> Dihydroxyacetone phosphate + H+ + Nicotinamide adenine dinucleotide - reduced in the cytosol. Glycerol-3-phosphate dehydrogenase (NAD) (EC 1.1.1.94), encoded by WP_041337161.1.
- 2-Acyl-sn-glycero-3-phosphoglycerol (n-C16:0) + ATP + Hexadecanoate (n-C16:0) => AMP + Phosphatidylglycerol (dihexadecanoyl, n-C16:0) + Diphosphate in the cytosol. 2-acyl-glycerophospho-glycerol acyltransferase (n-C16:0), encoded by WP_041337371.1.
- 2-Acyl-sn-glycero-3-phosphoethanolamine (n-C18:0) + H2O => Sn-Glycero-3-phosphoethanolamine + H+ + Octadecanoate (n-C18:0) in the cytosol. Lysophospholipase L2 (2-acylglycerophosphoethanolamine, n-C18:0) (EC 3.1.1.5), encoded by WP_038671128.1.
- 2-Acyl-sn-glycero-3-phosphoglycerol (n-C18:0) + ATP + Octadecanoate (n-C18:0) => AMP + Phosphatidylglycerol (dioctadecanoyl, n-C18:0) + Diphosphate in the cytosol. 2-acyl-glycerophospho-glycerol acyltransferase (n-C18:0), encoded by WP_041337371.1.
- 2-Acyl-sn-glycero-3-phosphoglycerol (n-C12:0) + H2O => Dodecanoate (n-C12:0) + Glycerophosphoglycerol + H+ in the cytosol. Lysophospholipase L2 (2-acylglycerophosphoglycerol, n-C12:0), no gene assigned.
- 2-Acyl-sn-glycero-3-phosphoglycerol (n-C12:0) + ATP + Dodecanoate (n-C12:0) => AMP + Phosphatidylglycerol (didodecanoyl, n-C12:0) + Diphosphate in the cytosol. 2-acyl-glycerophospho-glycerol acyltransferase (n-C12:0), encoded by WP_041337371.1.
- Glycerophosphoglycerol + H2O => Glycerol + Glycerol 3-phosphate + H+ in the cytosol. Glycerophosphodiester phosphodiesterase (Glycerophosphoglycerol) (EC 3.1.4.46), encoded by WP_081855975.1.
- 2-Acyl-sn-glycero-3-phosphoglycerol (n-C14:0) + H2O => Glycerophosphoglycerol + H+ + Tetradecanoate (n-C14:0) in the cytosol. Lysophospholipase L2 (2-acylglycerophosphoglycerol, n-C14:0), no gene assigned.
- 2-Acyl-sn-glycero-3-phosphoglycerol (n-C14:0) + ATP + Tetradecanoate (n-C14:0) => AMP + Phosphatidylglycerol (ditetradecanoyl, n-C14:0) + Diphosphate in the cytosol. 2-acyl-glycerophospho-glycerol acyltransferase (n-C14:0), encoded by WP_041337371.1.
- 2-Acyl-sn-glycero-3-phosphoglycerol (n-C14:1) + H2O => Glycerophosphoglycerol + H+ + Tetradecenoate (n-C14:1) in the cytosol. Lysophospholipase L2 (2-acylglycerophosphoglycerol, n-C14:1), no gene assigned.
- 2-Acyl-sn-glycero-3-phosphoethanolamine (n-C14:1) + ATP + Tetradecenoate (n-C14:1) => AMP + Phosphatidylethanolamine (ditetradec-7-enoyl, n-C14:1) + Diphosphate in the cytosol. 2-acyl-glycerophospho-ethanolamine acyltransferase (n-C14:1), encoded by WP_041337371.1.
- 2-Acyl-sn-glycero-3-phosphoglycerol (n-C14:1) + ATP + Tetradecenoate (n-C14:1) => AMP + Phosphatidylglycerol (ditetradec-7-enoyl, n-C14:1) + Diphosphate in the cytosol. 2-acyl-glycerophospho-glycerol acyltransferase (n-C14:1), encoded by WP_041337371.1.
- 2-Acyl-sn-glycero-3-phosphoglycerol (n-C16:0) + H2O => Glycerophosphoglycerol + H+ + Hexadecanoate (n-C16:0) in the cytosol. Lysophospholipase L2 (2-acylglycerophosphoglycerol, n-C16:0), no gene assigned.
- 2-Acyl-sn-glycero-3-phosphoglycerol (n-C18:0) + H2O => Glycerophosphoglycerol + H+ + Octadecanoate (n-C18:0) in the cytosol. Lysophospholipase L2 (2-acylglycerophosphoglycerol, n-C18:0), no gene assigned.
- H2O + 1,2-ditetradecanoyl-sn-glycerol 3-phosphate => 1,2-Diacyl-sn-glycerol (ditetradecanoyl, n-C14:0) + Phosphate in the periplasm. Phosphatidate phosphatase (periplasmic, n-C14:0), no gene assigned.
- H2O + 1,2-dioctadecanoyl-sn-glycerol 3-phosphate => 1,2-Diacyl-sn-glycerol (dioctadecanoyl, n-C18:0) + Phosphate in the periplasm. Phosphatidate phosphatase (periplasmic, n-C18:0), no gene assigned.
- H2O + Phosphatidylglycerophosphate (didodecanoyl, n-C12:0) => Phosphatidylglycerol (didodecanoyl, n-C12:0) + Phosphate in the periplasm. Phosphatidylglycerol phosphate phosphatase (periplasm, n-C14:0) (EC 3.1.3.27), no gene assigned.
- H2O + Phosphatidylglycerol (didodecanoyl, n-C12:0) => 2-Acyl-sn-glycero-3-phosphoglycerol (n-C12:0) + Dodecanoate (n-C12:0) + H+ in the periplasm. Phospholipase A1 (phosphatidylglycerol, n-C12:0) (periplasm), no gene assigned.
- H2O + Phosphatidylglycerophosphate (ditetradecanoyl, n-C14:0) => Phosphatidylglycerol (ditetradecanoyl, n-C14:0) + Phosphate in the periplasm. Phosphatidylglycerol phosphate phosphatase (periplasm, n-C14:0), no gene assigned.
- H2O + Phosphatidylglycerol (ditetradecanoyl, n-C14:0) => 2-Acyl-sn-glycero-3-phosphoglycerol (n-C14:0) + H+ + Tetradecanoate (n-C14:0) in the periplasm. Phospholipase A1 (phosphatidylglycerol, n-C14:0) (periplasm), no gene assigned.
- H2O + Phosphatidylglycerophosphate (ditetradec-7-enoyl, n-C14:1) => Phosphatidylglycerol (ditetradec-7-enoyl, n-C14:1) + Phosphate in the periplasm. Phosphatidylglycerol phosphate phosphatase (periplasm, n-C14:1), no gene assigned.
- H2O + Phosphatidylglycerol (ditetradec-7-enoyl, n-C14:1) => 2-Acyl-sn-glycero-3-phosphoglycerol (n-C14:1) + H+ + Tetradecenoate (n-C14:1) in the periplasm. Phospholipase A1 (phosphatidylglycerol, n-C14:1) (periplasm), no gene assigned.
- H2O + Phosphatidylglycerophosphate (dihexadecanoyl, n-C16:0) => Phosphatidylglycerol (dihexadecanoyl, n-C16:0) + Phosphate in the periplasm. Phosphatidylglycerol phosphate phosphatase (periplasm, n-C16:0) (EC 3.1.3.27), no gene assigned.
- H2O + Phosphatidylglycerol (dihexadecanoyl, n-C16:0) => 2-Acyl-sn-glycero-3-phosphoglycerol (n-C16:0) + H+ + Hexadecanoate (n-C16:0) in the periplasm. Phospholipase A1 (phosphatidylglycerol, n-C16:0) (periplasm), no gene assigned.
- H2O + Phosphatidylglycerophosphate (dihexadec-9-enoyl, n-C16:1) => Phosphatidylglycerol (dihexadec-9-enoyl, n-C16:1) + Phosphate in the periplasm. Phosphatidylglycerol phosphate phosphatase (periplasm, n-C16:1) (EC 3.1.3.27), no gene assigned.
- H2O + Phosphatidylglycerol (dihexadec-9-enoyl, n-C16:1) => 2-Acyl-sn-glycero-3-phosphoglycerol (n-C16:1) + H+ + Hexadecenoate (n-C16:1) in the periplasm. Phospholipase A1 (phosphatidylglycerol, n-C16:1) (periplasm), no gene assigned.
- H2O + Phosphatidylglycerol (dihexadec-9-enoyl, n-C16:1) => 1-Acyl-sn-glycero-3-phosphoglycerol (n-C16:1) + H+ + Hexadecenoate (n-C16:1) in the periplasm. Phospholipase A2 (phosphatidylglycerol, n-C16:1) (periplasm), no gene assigned.
- 1-Acyl-sn-glycero-3-phosphoglycerol (n-C16:1) + H2O => Glycerophosphoglycerol + H+ + Hexadecenoate (n-C16:1) in the periplasm. Lysophospholipase L1 (2-acylglycerophosphoglycerol, n-C16:1) (periplasm), encoded by WP_081855971.1.
- H2O + Phosphatidylglycerophosphate (dioctadecanoyl, n-C18:0) => Phosphatidylglycerol (dioctadecanoyl, n-C18:0) + Phosphate in the periplasm. Phosphatidylglycerol phosphate phosphatase (periplasm, n-C18:0) (EC 3.1.3.27), no gene assigned.
- H2O + Phosphatidylglycerol (dioctadecanoyl, n-C18:0) => 2-Acyl-sn-glycero-3-phosphoglycerol (n-C18:0) + H+ + Octadecanoate (n-C18:0) in the periplasm. Phospholipase A1 (phosphatidylglycerol, n-C18:0) (periplasm), no gene assigned.
- H2O + Phosphatidylglycerophosphate (dioctadec-11-enoyl, n-C18:1) => Phosphatidylglycerol (dioctadec-11-enoyl, n-C18:1) + Phosphate in the periplasm. Phosphatidylglycerol phosphate phosphatase (periplasm, n-C18:1) (EC 3.1.3.27), no gene assigned.
- H2O + Phosphatidylglycerol (dioctadec-11-enoyl, n-C18:1) => 2-Acyl-sn-glycero-3-phosphoglycerol (n-C18:1) + H+ + Octadecenoate (n-C18:1) in the periplasm. Phospholipase A1 (phosphatidylglycerol, n-C18:1) (periplasm), no gene assigned.
- H2O + Phosphatidylglycerol (dioctadec-11-enoyl, n-C18:1) => 1-Acyl-sn-glycero-3-phosphoglycerol (n-C18:1) + H+ + Octadecenoate (n-C18:1) in the periplasm. Phospholipase A2 (phosphatidylglycerol, n-C18:1) (periplasm), no gene assigned.
- 1-Acyl-sn-glycero-3-phosphoglycerol (n-C18:1) + H2O => Glycerophosphoglycerol + H+ + Octadecenoate (n-C18:1) in the periplasm. Lysophospholipase L1 (2-acylglycerophosphoglycerol, n-C18:1) (periplasm), encoded by WP_081855971.1.
- H2O + Phosphatidylethanolamine (ditetradec-7-enoyl, n-C14:1) => 2-Acyl-sn-glycero-3-phosphoethanolamine (n-C14:1) + H+ + Tetradecenoate (n-C14:1) in the periplasm. Phospholipase A1 (phosphatidylethanolamine, n-C14:1) (periplasm), no gene assigned.
- H2O + Phosphatidylethanolamine (dihexadecanoyl, n-C16:0) => 2-Acyl-sn-glycero-3-phosphoethanolamine (n-C16:0) + H+ + Hexadecanoate (n-C16:0) in the periplasm. Phospholipase A1 (phosphatidylethanolamine, n-C16:0) (periplasm) (EC 3.1.1.32), no gene assigned.
- H2O + Phosphatidylethanolamine (dioctadecanoyl, n-C18:0) => 2-Acyl-sn-glycero-3-phosphoethanolamine (n-C18:0) + H+ + Octadecanoate (n-C18:0) in the periplasm. Phospholipase A1 (phosphatidylethanolamine, n-C18:0) (periplasm) (EC 3.1.1.32), no gene assigned.
- H2O + 1,2-didodecanoyl-sn-glycerol 3-phosphate => 1-dodecanoyl-sn-glycerol 3-phosphate + Dodecanoate (n-C12:0) + H+ in the periplasm. Phospholipase A2 (phosphatidate, n-C12:0) (periplasm) (EC 3.1.1.4), no gene assigned.
- 1-dodecanoyl-sn-glycerol 3-phosphate + H2O => Dodecanoate (n-C12:0) + Glycerol 3-phosphate + H+ in the periplasm. Lysophospholipase L1 (2-acylglycerophosphotidate, n-C12:0) (periplasm) (EC 3.1.1.5), encoded by WP_081855971.1.
- H2O + 1,2-ditetradec-7-enoyl-sn-glycerol 3-phosphate => 1-tetradec-7-enoyl-sn-glycerol 3-phosphate + H+ + Tetradecenoate (n-C14:1) in the periplasm. Phospholipase A2 (phosphatidate, n-C14:1) (periplasm) (EC 3.1.1.4), no gene assigned.
- 1-tetradec-7-enoyl-sn-glycerol 3-phosphate + H2O => Glycerol 3-phosphate + H+ + Tetradecenoate (n-C14:1) in the periplasm. Lysophospholipase L1 (2-acylglycerophosphotidate, n-C14:1) (periplasm) (EC 3.1.1.5), encoded by WP_081855971.1.
- H2O + 1,2-dihexadecanoyl-sn-glycerol 3-phosphate => 1-hexadecanoyl-sn-glycerol 3-phosphate + H+ + Hexadecanoate (n-C16:0) in the periplasm. Phospholipase A2 (phosphatidate, n-C16:0) (periplasm) (EC 3.1.1.4), no gene assigned.
- 1-hexadecanoyl-sn-glycerol 3-phosphate + H2O => Glycerol 3-phosphate + H+ + Hexadecanoate (n-C16:0) in the periplasm. Lysophospholipase L1 (2-acylglycerophosphotidate, n-C16:0) (periplasm) (EC 3.1.1.5), encoded by WP_081855971.1.
- H2O + 1,2-dihexadec-9-enoyl-sn-glycerol 3-phosphate => 1-hexadec-9-enoyl-sn-glycerol 3-phosphate + H+ + Hexadecenoate (n-C16:1) in the periplasm. Phospholipase A2 (phosphatidate, n-C16:1) (periplasm), no gene assigned.
- 1-hexadec-9-enoyl-sn-glycerol 3-phosphate + H2O => Glycerol 3-phosphate + H+ + Hexadecenoate (n-C16:1) in the periplasm. Lysophospholipase L1 (2-acylglycerophosphotidate, n-C16:1) (periplasm), encoded by WP_081855971.1.
- H2O + 1,2-dioctadec-11-enoyl-sn-glycerol 3-phosphate => 1-octadec-11-enoyl-sn-glycerol 3-phosphate + H+ + Octadecenoate (n-C18:1) in the periplasm. Phospholipase A2 (phosphatidate, n-C18:1) (periplasm), no gene assigned.
- 1-octadec-11-enoyl-sn-glycerol 3-phosphate + H2O => Glycerol 3-phosphate + H+ + Octadecenoate (n-C18:1) in the periplasm. Lysophospholipase L1 (2-acylglycerophosphotidate, n-C18:1) (periplasm), encoded by WP_081855971.1.
- H2O + Phosphatidylethanolamine (didodecanoyl, n-C12:0) => 1-Acyl-sn-glycero-3-phosphoethanolamine (n-C12:0) + Dodecanoate (n-C12:0) + H+ in the periplasm. Phospholipase A2 (phosphatidylethanolamine, n-C12:0) (periplasm), no gene assigned.
- 1-Acyl-sn-glycero-3-phosphoethanolamine (n-C12:0) + H2O => Dodecanoate (n-C12:0) + Sn-Glycero-3-phosphoethanolamine + H+ in the periplasm. Lysophospholipase L1 (2-acylglycerophosphoethanolamine, n-C12:0) (periplasm), encoded by WP_081855971.1.
- H2O + Phosphatidylethanolamine (ditetradecanoyl, n-C14:0) => 1-Acyl-sn-glycero-3-phosphoethanolamine (n-C14:0) + H+ + Tetradecanoate (n-C14:0) in the periplasm. Phospholipase A2 (phosphatidylethanolamine, n-C14:0) (periplasm), no gene assigned.
- 1-Acyl-sn-glycero-3-phosphoethanolamine (n-C14:0) + H2O => Sn-Glycero-3-phosphoethanolamine + H+ + Tetradecanoate (n-C14:0) in the periplasm. Lysophospholipase L1 (2-acylglycerophosphoethanolamine, n-C14:0) (periplasm), encoded by WP_081855971.1.
- H2O + Phosphatidylethanolamine (dihexadec-9enoyl, n-C16:1) => 1-Acyl-sn-glycero-3-phosphoethanolamine (n-C16:1) + H+ + Hexadecenoate (n-C16:1) in the periplasm. Phospholipase A2 (phosphatidylethanolamine, n-C16:1) (periplasm), no gene assigned.
- 1-Acyl-sn-glycero-3-phosphoethanolamine (n-C16:1) + H2O => Sn-Glycero-3-phosphoethanolamine + H+ + Hexadecenoate (n-C16:1) in the periplasm. Lysophospholipase L1 (2-acylglycerophosphoethanolamine, n-C16:1) (periplasm), encoded by WP_081855971.1.
- H2O + Phosphatidylethanolamine (dioctadec-11-enoyl, n-C18:1) => 1-Acyl-sn-glycero-3-phosphoethanolamine (n-C18:1) + H+ + Octadecenoate (n-C18:1) in the periplasm. Phospholipase A2 (phosphatidylethanolamine, n-C18:1) (periplasm), no gene assigned.
- 1-Acyl-sn-glycero-3-phosphoethanolamine (n-C18:1) + H2O => Sn-Glycero-3-phosphoethanolamine + H+ + Octadecenoate (n-C18:1) in the periplasm. Lysophospholipase L1 (2-acylglycerophosphoethanolamine, n-C18:1) (periplasm), encoded by WP_081855971.1.

Genes: WP_041337371.1, WP_022286873.1, WP_038673142.1, WP_041337766.1, WP_041337657.1, WP_081855963.1, WP_038670212.1, WP_041337161.1, WP_081855975.1, WP_081855971.1, WP_038671128.1, WP_041337225.1, WP_022288452.1, WP_038673006.1